Lactobacillus acidophilus strain LA1 (Tjmoutinho/Lactobacillus): Terpenoid backbone biosynthesis
Organism: Lactobacillus acidophilus
9 reactions and 8 genes.
The model file names no subsystems; reactions are grouped by the subsystem or pathway that their identifiers have in BiGG, VMH, KEGG or MetaCyc, so a group may be only a fragment of its pathway.

1. ATP:(R)-mevalonate 5-phosphotransferase, EC 2.7.1.36
   ATP + Mevalonic acid ⇌ ADP + H+ + 5-phosphomevalonate  (cytosol)
   Genes: 1579__SBML_DOTPSBML_DOT__peg_._1133 or 1579__SBML_DOTPSBML_DOT__peg_._15

2. ATP:(R)-5-phosphomevalonate phosphotransferase, EC 2.7.4.2
   ATP + H+ + 5-phosphomevalonate ⇌ ADP + 5-diphosphomevalonate  (cytosol)
   Genes: 1579__SBML_DOTPSBML_DOT__peg_._1135

3. ATP:(R)-5-diphosphomevalonate carboxy-lyase (adding ATP; isopentenyl-diphosphate-forming), EC 4.1.1.33
   ATP + 5-diphosphomevalonate → ADP + Phosphate + CO2 + Isopentenyldiphosphate  (cytosol)
   Genes: 1579__SBML_DOTPSBML_DOT__peg_._1134

4. Isopentenyl-diphosphate delta3-delta2-isomerase, EC 5.3.3.2
   Isopentenyldiphosphate ⇌ DMAPP  (cytosol)
   Genes: 1579__SBML_DOTPSBML_DOT__peg_._1136

5. Dimethylallyl-diphosphate:isopentenyl-diphosphate, EC 2.5.1.1
   Isopentenyldiphosphate + DMAPP → PPi + H+ + Geranyldiphosphate  (cytosol)
   Genes: 1579__SBML_DOTPSBML_DOT__peg_._1280

6. Geranyl-diphosphate:isopentenyl-diphosphate geranyltrans-transferase, EC 2.5.1.10
   Isopentenyldiphosphate + Geranyldiphosphate → PPi + H+ + Farnesyldiphosphate  (cytosol)
   Genes: 1579__SBML_DOTPSBML_DOT__peg_._1280 or 1579__SBML_DOTPSBML_DOT__peg_._1280

7. Undecaprenyl diphosphate synthase, EC 2.5.1.31
   8 Isopentenyldiphosphate + Farnesyldiphosphate ⇌ 8 PPi + 8 H+ + Bactoprenyl diphosphate  (cytosol)
   Genes: 1579__SBML_DOTPSBML_DOT__peg_._1222

8. (2E,6E)-farnesyl-diphosphate:isopentenyl-diphosphate farnesyltranstransferase (adding 3 isopentenyl units), EC 2.5.1.83
   3 Isopentenyldiphosphate + Farnesyldiphosphate → 3 PPi + 3 H+ + all-trans-Hexaprenyl diphosphate  (cytosol)

9. (R)-Mevalonate:NAD+ oxidoreductase (CoA-acetylating), EC 1.1.1.88
   2 NAD + CoA + Mevalonic acid ⇌ 2 NADH + 2 H+ + HMG-CoA  (cytosol)
   Genes: 1579__SBML_DOTPSBML_DOT__peg_._607